One subsystem of AGORA2 Escherichia coli NE1487, a genome-scale metabolic model of Escherichia coli NE1487, version 2.01: 3 reactions and 1 gene.

1. 3-fluorocyclohexadiene-cis,cis-1,2-diol-1-carboxylate:NAD+oxidoreductase (decarboxylating)
   3-Fluorocyclohexadiene-cis,cis-1,2-diol-1-carboxylate + NAD+ → 3-Fluorocatechol + CO2 + NADH  (cytosol)
   Genes: WP_000347633.1

2. 4-fluorocyclohexadiene-cis,cis-1,2-diol-1-carboxylate:NAD+oxidoreductase (decarboxylating)
   4-Fluorocyclohexadiene-cis,cis-1,2-diol-1-carboxylate + NAD+ ⇌ 4-Fluorocatechol + CO2 + NADH  (cytosol)
   Genes: WP_000347633.1

3. 5-Fluorocyclohexadiene-cis,cis-1,2-diol-1-carboxylate:NAD+oxidoreductase (decarboxylating)
   5-Fluorocyclohexadiene-cis,cis-1,2-diol-1-carboxylate + NAD+ ⇌ 4-Fluorocatechol + CO2 + NADH  (cytosol)
   Genes: WP_000347633.1

Subsystem: Fluorobenzoate degradation